Cardiolipin Biosynthesis CL(15:1(9Z)/18:1(11Z)/15:1(11Z)/18:1(11Z)) (PW012381)

Organism: Saccharomyces cerevisiae S288C
Source: YMDB

Reactions of these enzymes among the pathway's metabolites:
1. PA(15:1(9Z)/18:1(11Z)) + Hydrogen Ion + Cytidine triphosphate => Pyrophosphate + CDP-DG(15:1(9Z)/18:1(11Z)); enzyme: Phosphatidate cytidylyltransferase (CDS1), Phosphatidate cytidylyltransferase, mitochondrial (TAM41)
2. CDP-DG(15:1(9Z)/18:1(11Z)) + Glycerol 3-phosphate => PGP(15:1(9Z)/18:1(11Z)) + Hydrogen Ion + Cytidine monophosphate; enzyme: CDP-diacylglycerol--glycerol-3-phosphate 3-phosphatidyltransferase (PGS1)
3. PGP(15:1(9Z)/18:1(11Z)) + Water => Phosphate + PG(15:1(9Z)/18:1(11Z)); enzyme: Phosphatidylglycerophosphatase GEP4, mitochondrial (GEP4)
4. PG(15:1(9Z)/18:1(11Z)) + CDP-DG(15:1(11Z)/18:1(11Z)) => Cytidine monophosphate + Hydrogen Ion + CL(15:1(9Z)/18:1(11Z)/15:1(11Z)/18:1(11Z)); enzyme: Cardiolipin synthase (CRD1)
5. CL(15:1(9Z)/18:1(11Z)/15:1(11Z)/18:1(11Z)) => 1-MLCL(0:0/16:0/16:0/16:0); enzyme: Cld1p (N1P9W4)
6. 2-MLCL(16:0/16:0/16:0/0:0) => CL(15:1(9Z)/18:1(11Z)/15:1(11Z)/18:1(11Z)); enzyme: Taz1p (N1NWI7)

Proteins:
Probable 1-acyl-sn-glycerol-3-phosphate acyltransferase (SLC1, YDL052C, P33333); Glycerol-3-phosphate O-acyltransferase 1 (GPT1, YBL011W, P32784); Glycerol-3-phosphate O-acyltransferase 2 (GPT2, YKR067W, P36148); Lysophospholipid acyltransferase (ALE1, YOR175C, Q08548); CDP-diacylglycerol--glycerol-3-phosphate 3-phosphatidyltransferase (PGS1, YCL004W, P25578); Phosphatidate cytidylyltransferase (CDS1, YBR029C, P38221); Cardiolipin synthase (CRD1, YDL142C, Q07560); Lipase 5 (TGL5, YOR081C, Q12043); Lipase 4 (TGL4, YKR089C, P36165); Phosphatidylglycerophosphatase GEP4, mitochondrial (GEP4, YHR100C, P38812); Taz1p (N1NWI7); Cld1p (N1P9W4); Mitochondrial distribution and morphology protein 35 (MDM35, YKL053C-A, O60200); Mitochondrial distribution and morphology protein 10 (MDM10, YAL010C, P18409); Maintenance of mitochondrial morphology protein 1 (MMM1, YLL006W, P41800); Mitochondrial distribution and morphology protein 34 (MDM34, YGL219C, P53083); Phosphatidate cytidylyltransferase, mitochondrial (TAM41, YGR046W, P53230); Protein UPS1, mitochondrial (UPS1, YLR193C, Q05776); Lysophosphatidic acid:oleoyl-CoA acyltransferase 1 (LOA1, YPR139C, Q06508); Mitochondrial distribution and morphology protein 12 (MDM12, YOL009C, Q92328)

Metabolites:
Coenzyme A; Glycerol 3-phosphate; Pyrophosphate; LPA(16:0/0:0); Cytidine triphosphate; Palmityl-CoA; Dihydroxyacetone phosphate; Cytidine monophosphate; NADPH; NADP; hexadec-2-enoyl-CoA; palmitoyl-CoA; hydron; water; phosphate; PA(16:0/16:1(9Z)); CL(15:1(9Z)/18:1(11Z)/15:1(11Z)/18:1(11Z)); 1-MLCL(0:0/16:0/16:0/16:0); 2-MLCL(16:0/16:0/16:0/0:0); CDP-DG(15:1(11Z)/18:1(11Z)); CDP-DG(15:1(9Z)/18:1(11Z)); PA(15:1(9Z)/18:1(11Z)); PGP(15:1(9Z)/18:1(11Z)); PG(15:1(9Z)/18:1(11Z)); Glycerone phosphate